Cardiolipin Biosynthesis CL(10:0/16:1(9Z)/16:1(11Z)/20:1(13Z)) (SMP0004678, PW005476)

Organism: Saccharomyces cerevisiae
Category: Metabolite Pathway / Metabolic

Summary
The biosynthesis of cardiolipin (CL) begins in the endoplasmic reticulum. Glycerone phosphate interacts with an NADPH resulting in the release of NADP and glycerol 3-phosphate. Glycerol 3-phosphate reacts with glycerol-3-phosphate O-acyltransferase resulting in the release of 1-acyl-sn-glycerol 3-phosphate (lysophosphatidic acid or LysoPA). The resulting compound reacts with an acyl-CoA via lysophosphatidate acyltransferase, resulting in the release of a phosphatidic acid (PA or 1,2-diacyl-sn-glycerol 3-phosphate). Phosphatidic acid is transported to the mitochondrial outer membrane. Once in, it gets transported into the mitochondrial inner membrane. The phosphatidic acid reacts with cytidine triphosphate through a phosphatidate cytidyltransferase resulting in the release of a CDP-diacylglycerol (CDP-DG). The resulting compound reacts with a glycerol 3-phosphate through a CDP-diacylglycerol-glycerol-3-phosphate 3-phosphatidyltransferase resulting in the release of cytidine monophosphate and phosphatidylglycerophosphate (PGP). PGP reacts with phosphatidylglycerophosphatase GEP4 resulting in the release of phosphatidylglycerol (PG). PG reacts with a CDP-DG through a cardiolipin synthase resulting in the release of CL and cytidine monophosphate. Cardiolipin remodelling begins with the removal of an acyl chain to form 1-monolysocardiolipin (1-MLCL) via the lipase Cld1p. This is followed by the enzyme Taz1p transferring an acyl chain from a phospholipid (e.g. phosphatidylcholine) to reform cardiolipin.

Reactions
1. Hydrogen Ion + Glycerone phosphate + NADPH => NADP + Glycerol 3-phosphate
2. (2E)-Hexadecenoyl-CoA + Glycerol 3-phosphate => Coenzyme A + 1-palmitoylglycerol 3-phosphate; catalyst: Glycerol-3-phosphate O-acyltransferase (GPT2, SCT1)
3. Palmityl-CoA + 1-palmitoylglycerol 3-phosphate => Coenzyme A + PA(10:0/16:1(9Z)); catalyst: oleoyl-CoA: lysophosphatidate acyltransferase (LOA1, ALE1, TGL4, SLC1, TGL5)
4. Transport: PA(10:0/16:1(9Z)) [Mitochondrial Outer Membrane] => PA(10:0/16:1(9Z)) [Inner Membrane]; transporter: Ups1/Mdm35p heterodimer (UPS1, MDM35)
5. Transport: PA(10:0/16:1(9Z)) [Endoplasmic Reticulum] => PA(10:0/16:1(9Z)) [Mitochondrial Outer Membrane]; transporter: ERMES COMPLEX (MMM1, MDM12, MDM10, MDM34)
6. PA(10:0/16:1(9Z)) + Cytidine triphosphate + Hydrogen Ion => CDP-DG(10:0/16:1(9Z)) + Pyrophosphate; catalyst: Phosphatidate cytidylyltransferase (CDS1, TAM41); EC 2.7.7.41
7. CDP-DG(10:0/16:1(9Z)) + Glycerol 3-phosphate => Cytidine monophosphate + PGP(16:0/16:0) + Hydrogen Ion; catalyst: CDP-diacylglycerol--glycerol-3-phosphate 3-phosphatidyltransferase (PGS1); EC 2.7.8.5
8. Water + PGP(16:0/16:0) => PG(16:0/16:0) + Phosphate; catalyst: Phosphatidylglycerophosphatase GEP4, mitochondrial (GEP4); EC 3.1.3.27
9. PG(16:0/16:0) + CDP-DG(16:1(11Z)/20:1(13Z)) => Cytidine monophosphate + CL(10:0/16:1(9Z)/16:1(11Z)/20:1(13Z)) + Hydrogen Ion; catalyst: Cardiolipin synthase (CMP-forming) (CRD1); EC 2.7.8.41
10. CL(10:0/16:1(9Z)/16:1(11Z)/20:1(13Z)) => CL(10:0/16:1(9Z)/16:1(11Z)/20:1(13Z)) (the change is not specified)
11. CL(10:0/16:1(9Z)/16:1(11Z)/20:1(13Z)) => 1-MLCL(0:0/16:0/16:0/16:0); catalyst: lipase Cldp1 (CENPK1137D_3078)
12. 1-MLCL(0:0/16:0/16:0/16:0) => 2-MLCL(16:0/16:0/16:0/0:0)
13. 2-MLCL(16:0/16:0/16:0/0:0) => 2-MLCL(16:0/16:0/16:0/0:0) (the change is not specified)
14. 2-MLCL(16:0/16:0/16:0/0:0) => CL(10:0/16:1(9Z)/16:1(11Z)/20:1(13Z)); catalyst: transacylase Taz1p (CENPK1137D_1833)

Proteins
Glycerol-3-phosphate O-acyltransferase 2 (GPT2, P36148); Glycerol-3-phosphate O-acyltransferase 1 (SCT1, P32784); acyl-CoA:lyso-phospholipid acyltransferase (ALE1, Q08548); Probable 1-acyl-sn-glycerol-3-phosphate acyltransferase (SLC1, P33333); Lipase 4 (TGL4, P36165); Lysophosphatidic acid:oleoyl-CoA acyltransferase 1 (LOA1, Q06508); Lipase 5 (TGL5, Q12043); CDP-diacylglycerol--glycerol-3-phosphate 3-phosphatidyltransferase (PGS1, P25578); Phosphatidate cytidylyltransferase, mitochondrial (TAM41, P53230); Phosphatidylglycerophosphatase GEP4, mitochondrial (GEP4, P38812); Protein UPS1, mitochondrial (UPS1, Q05776); Mitochondrial distribution and morphology protein 34 (MDM34, P53083); Phosphatidate cytidylyltransferase (CDS1, P38221); Mitochondrial distribution and morphology protein 35 (MDM35, O60200); Maintenance of mitochondrial morphology protein 1 (MMM1, P41800); Mitochondrial distribution and morphology protein 10 (MDM10, P18409); Mitochondrial distribution and morphology protein 12 (MDM12, Q92328); Cardiolipin synthase (CMP-forming) (CRD1, Q07560); lipase Cldp1 (CENPK1137D_3078, N1P9W4); transacylase Taz1p (CENPK1137D_1833, N1NWI7)

Metabolites
(2E)-Hexadecenoyl-CoA; 1-MLCL(0:0/16:0/16:0/16:0); 1-palmitoylglycerol 3-phosphate; 2-MLCL(16:0/16:0/16:0/0:0); CDP-DG(10:0/16:1(9Z)); CDP-DG(16:1(11Z)/20:1(13Z)); CL(10:0/16:1(9Z)/16:1(11Z)/20:1(13Z)); Coenzyme A; Cytidine monophosphate; Cytidine triphosphate; Glycerol 3-phosphate; Glycerone phosphate; Hydrogen Ion; NADP; NADPH; PA(10:0/16:1(9Z)); PG(16:0/16:0); PGP(16:0/16:0); Palmityl-CoA; Phosphate; Pyrophosphate; Water

References
PMID 8196651, PMID 7961476, PMID 15210723, PMID 7476212, PMID 8789261, PMID 9169874, PMID 11544256, PMID 8196765, PMID 24374639, PMID 7608137, PMID 1332308, PMID 8972579, PMID 8203164